One subsystem of ModelinRefCondition_e4p (SystemsBioinformatics/cbmpy), a genome-scale metabolic model of an organism or community that the file does not name: 23 reactions.
The model file names no subsystems; reactions are grouped by the subsystem or pathway that their identifiers have in BiGG, VMH, KEGG or MetaCyc, so a group may be only a fragment of its pathway.

- H2O + 1,2-dioctadec-6-9-12-trienoyl-sn-glycerol 3-phosphate => Phosphate + 1,2-Diacyl-sn-glycerol (dioctadec-6-9-12-trienoyl, n-C18_3) in the cytosol. Phosphatidate phosphatase (n-C18_3), no gene assigned.
- UDPgalactose + 1,2-Diacyl-sn-glycerol (dioctadec-6-9-12-trienoyl, n-C18_3) => H+ + UDP + 1,2-Diacyl-3-beta-D-galactosyl-sn-glycerol (n-C18_3) in the cytosol. UDPgalactose_1,2-diacylglycerol 3-beta-D-galactosyltransferase (n-C18_3), no gene assigned.
- UDPgalactose + 1,2-Diacyl-3-beta-D-galactosyl-sn-glycerol (n-C18_3) => UDP + Digalactosyl-diacylglycerol(n-C18_3) in the cytosol. digalactosyldiacylglycerol synthase (n-C18_3), no gene assigned.
- H2O + 1,2-dioctadec-9-enoyl-sn-glycerol 3-phosphate => Phosphate + 1,2-Diacyl-sn-glycerol (dioctadec-9-enoyl, n-C18_1) in the cytosol. Phosphatidate phosphatase (n-C18_1), no gene assigned.
- UDPgalactose + 1,2-Diacyl-sn-glycerol (dioctadec-9-enoyl, n-C18_1) => H+ + UDP + 1,2-Diacyl-3-beta-D-galactosyl-sn-glycerol (n-C18_1) in the cytosol. UDPgalactose_1,2-diacylglycerol 3-beta-D-galactosyltransferase (n-C18_1), no gene assigned.
- UDPgalactose + 1,2-Diacyl-3-beta-D-galactosyl-sn-glycerol (n-C18_1) => UDP + Digalactosyl-diacylglycerol(n-C18_1) in the cytosol. digalactosyldiacylglycerol synthase (n-C18_1), no gene assigned.
- H2O + 1,2-dioctadec-6-9-12-15-tetraenoyl-sn-glycerol 3-phosphate => Phosphate + 1,2-Diacyl-sn-glycerol (dioctadec-6-9-12-15-tetraenoyl, n-C18_4) in the cytosol. Phosphatidate phosphatase (n-C18_4), no gene assigned.
- UDPgalactose + 1,2-Diacyl-sn-glycerol (dioctadec-6-9-12-15-tetraenoyl, n-C18_4) => H+ + UDP + 1,2-Diacyl-3-beta-D-galactosyl-sn-glycerol (n-C18_4) in the cytosol. UDPgalactose_1,2-diacylglycerol 3-beta-D-galactosyltransferase (n-C18_4), no gene assigned.
- UDPgalactose + 1,2-Diacyl-3-beta-D-galactosyl-sn-glycerol (n-C18_4) => UDP + Digalactosyl-diacylglycerol(n-C18_4) in the cytosol. digalactosyldiacylglycerol synthase (n-C18_4), no gene assigned.
- H2O + 1,2-dioctadec-9-12-dienoyl-sn-glycerol 3-phosphate => Phosphate + 1,2-Diacyl-sn-glycerol (dioctadec-9-12-dienoyl, n-C18_2) in the cytosol. Phosphatidate phosphatase (n-C18_2), no gene assigned.
- UDPgalactose + 1,2-Diacyl-sn-glycerol (dioctadec-9-12-dienoyl, n-C18_2) => H+ + UDP + 1,2-Diacyl-3-beta-D-galactosyl-sn-glycerol (n-C18_2) in the cytosol. UDPgalactose_1,2-diacylglycerol 3-beta-D-galactosyltransferase (n-C18_2), no gene assigned.
- UDPgalactose + 1,2-Diacyl-3-beta-D-galactosyl-sn-glycerol (n-C18_2) => UDP + Digalactosyl-diacylglycerol(n-C18_2) in the cytosol. digalactosyldiacylglycerol synthase (n-C18_2), no gene assigned.
- UDPgalactose + 1,2-Diacyl-sn-glycerol (dihexadecanoyl, n-C16_0) => H+ + 1,2-Diacyl-3-beta-D-galactosyl-sn-glycerol (n-C16) + UDP in the cytosol. UDPgalactose_1,2-diacylglycerol 3-beta-D-galactosyltransferase (n-C16_0), no gene assigned.
- UDPgalactose + 1,2-Diacyl-3-beta-D-galactosyl-sn-glycerol (n-C16) => Digalactosyl-diacylglycerol(n-C16) + UDP in the cytosol. digalactosyldiacylglycerol synthase (n-C16_0), no gene assigned.
- UDPgalactose + 1,2-Diacyl-sn-glycerol (dihexadec-9-enoyl, n-C16_1) => H+ + UDP + 1,2-Diacyl-3-beta-D-galactosyl-sn-glycerol (n-C16_1) in the cytosol. UDPgalactose_1,2-diacylglycerol 3-beta-D-galactosyltransferase (n-C16_1), no gene assigned.
- UDPgalactose + 1,2-Diacyl-3-beta-D-galactosyl-sn-glycerol (n-C16_1) => UDP + Digalactosyl-diacylglycerol(n-C16_1) in the cytosol. digalactosyldiacylglycerol synthase (n-C16_1), no gene assigned.
- UDPgalactose + 1,2-Diacyl-sn-glycerol (dioctadec-11-enoyl, n-C18_1) => H+ + UDP + 1,2-Diacyl-3-beta-D-galactosyl-sn-glycerol (n-C18_1) in the cytosol. UDPgalactose_1,2-diacylglycerol 3-beta-D-galactosyltransferase (n-C18_1), no gene assigned.
- UDPgalactose + 1,2-Diacyl-3-beta-D-galactosyl-sn-glycerol (n-C18_1) => UDP + Digalactosyl-diacylglycerol(n-C18_1) in the cytosol. digalactosyldiacylglycerol synthase (n-C18_1), no gene assigned.
- UDPgalactose + 1,2-Diacyl-sn-glycerol (dioctadecanoyl, n-C18_0) => H+ + UDP + 1,2-Diacyl-3-beta-D-galactosyl-sn-glycerol (n-C18_0) in the cytosol. UDPgalactose_1,2-diacylglycerol 3-beta-D-galactosyltransferase (n-C18_0), no gene assigned.
- UDPgalactose + 1,2-Diacyl-3-beta-D-galactosyl-sn-glycerol (n-C18_0) => UDP + Digalactosyl-diacylglycerol(n-C18_0) in the cytosol. digalactosyldiacylglycerol synthase (n-C18_0), no gene assigned.
- H2O + 1,2-dioctadec-9-12-15-trienoyl-sn-glycerol 3-phosphate => Phosphate + 1,2-Diacyl-sn-glycerol (dioctadec-9-12-15-trienoyl, n-C18_3) in the cytosol. Phosphatidate phosphatase (n-C18_3), no gene assigned.
- UDPgalactose + 1,2-Diacyl-sn-glycerol (dioctadec-9-12-15-trienoyl, n-C18_3) => H+ + UDP + 1,2-Diacyl-3-beta-D-galactosyl-sn-glycerol (n-C18_3) in the cytosol. UDPgalactose_1,2-diacylglycerol 3-beta-D-galactosyltransferase (n-C18_3), no gene assigned.
- UDPgalactose + 1,2-Diacyl-3-beta-D-galactosyl-sn-glycerol (n-C18_3) => UDP + Digalactosyl-diacylglycerol(n-C18_3) in the cytosol. digalactosyldiacylglycerol synthase (n-C18_3), no gene assigned.

Subsystem: Galactolipids metabolism